One subsystem of AGORA 1.03 Citrobacter amalonaticus Y19, a genome-scale metabolic model of Citrobacter amalonaticus Y19: 12 reactions and 13 genes.

reaction | equation | compartment | EC | gene rule | PMID
acetyl-CoA C-acyltransferase (butanoyl-CoA) (r) | Acetyl-CoA + Butanoyl-CoA ⇌ 3-Oxohexanoyl-CoA + CoA | cytosol | 2.3.1.16, 2.3.1.9 | (g.240294.CDS.2180 or g.240294.CDS.3961 or g.240294.CDS.4195 or g.240294.CDS.625 or g.240294.CDS.1043 or g.240294.CDS.208) or (g.240294.CDS.3961 or g.240294.CDS.3338 or g.240294.CDS.2180 or g.240294.CDS.4195 or g.240294.CDS.1043 or g.240294.CDS.625 or g.240294.CDS.208) | -
acetyl-CoA C-acyltransferase (hexanoyl-CoA) (r) | Acetyl-CoA + Hexanoyl-CoA (n-C6:0CoA) ⇌ 3-Oxooctanoyl-CoA + CoA | cytosol | 2.3.1.9 | g.240294.CDS.625 or g.240294.CDS.1043 or g.240294.CDS.208 or g.240294.CDS.2180 or g.240294.CDS.3961 or g.240294.CDS.4195 | -
acetyl-CoA C-acyltransferase (octanoyl-CoA) (r) | Acetyl-CoA + Octanoyl-CoA (n-C8:0CoA) ⇌ 3-Oxodecanoyl-CoA + CoA | cytosol | 2.3.1.16, 2.3.1.9 | g.240294.CDS.625 or g.240294.CDS.1043 or g.240294.CDS.208 or g.240294.CDS.2180 or g.240294.CDS.3961 or g.240294.CDS.4195 | -
acetyl-CoA C-acyltransferase (decanoyl-CoA) (r) | Acetyl-CoA + Decanoyl-CoA (n-C10:0CoA) ⇌ 3-Oxododecanoyl-CoA + CoA | cytosol | 2.3.1.9 | g.240294.CDS.1043 or g.240294.CDS.625 or g.240294.CDS.208 or g.240294.CDS.3961 or g.240294.CDS.2180 or g.240294.CDS.4195 | -
acetyl-CoA C-acyltransferase (dodecanoyl-CoA) (r) | Acetyl-CoA + Dodecanoyl-CoA (n-C12:0CoA) ⇌ 3-Oxotetradecanoyl-CoA + CoA | cytosol | 2.3.1.16, 2.3.1.9 | g.240294.CDS.208 or g.240294.CDS.1043 or g.240294.CDS.625 or g.240294.CDS.4195 or g.240294.CDS.3961 or g.240294.CDS.2180 | -
acetyl-CoA C-acyltransferase (tetradecanoyl-CoA) (r) | Acetyl-CoA + Tetradecanoyl-CoA (n-C14:0CoA) ⇌ 3-oxopalmitoyl-CoA(4-) + CoA | cytosol | 2.3.1.155, 2.3.1.16, 2.3.1.9 | g.240294.CDS.4195 or g.240294.CDS.3961 or g.240294.CDS.2180 or g.240294.CDS.208 or g.240294.CDS.1043 or g.240294.CDS.625 | -
Butyrobetainyl-CoA conversion to crotonobetainyl-CoA | gamma-butyrobetainyl-CoA + NAD+ ⇌ crotonobetainyl-CoA + H+ + NADH | cytosol | - | - | -
crotonobetainyl-CoA: carnitine CoA transferase | L-Carnitine + crotonobetainyl-CoA ⇌ L-Carnitinyl-CoA + crotonobetaine | cytosol | 2.8.3.21 | g.240294.CDS.3084 | -
gamma-butyrobetainyl-CoA: carnitine CoA transferase | gamma-butyrobetainyl-CoA + L-Carnitine ⇌ L-Carnitinyl-CoA + gamma-butyrobetaine | cytosol | 2.8.3.21 | - | -
fatty-acyl-ACP hydrolase | H2O + Octanoyl-ACP (n-C8:0ACP) → acyl carrier protein + H+ + octanoate (n-C8:0) | cytosol | 3.1.2.21 | g.240294.CDS.2524 | -
Acetyl Coenzyme A Acp Transacylase | acyl carrier protein + Acetyl-CoA ⇌ Acetyl-ACP + CoA | cytosol | 2.3.1.-, 2.3.1.179, 2.3.1.180 | g.240294.CDS.2851 and (g.240294.CDS.2339 or g.240294.CDS.4368) | -
Malonyl Coenzyme A-Acp Transacylase | acyl carrier protein + Malonyl-CoA ⇌ CoA + Malonyl-[acyl-carrier protein] | cytosol | 2.3.1.-, 2.3.1.0, 2.3.1.39 | g.240294.CDS.2216 | -

Subsystem: Fatty acid oxidation